1747.94 (emmamglass/PATHGENN): Valine, leucine and isoleucine biosynthesis
Organism: Cutibacterium acnes
15 reactions and 7 genes.
The model file names no subsystems; reactions are grouped by the subsystem or pathway that their identifiers have in BiGG, VMH, KEGG or MetaCyc, so a group may be only a fragment of its pathway.
The model names genes by KEGG entries, such as prl:BCB70_03490. These are probably homologs, not this organism's own genes.

1. (S)-2-acetolactate pyruvate-lyase (carboxylating), EC 2.2.1.6, 4.1.3.18
   2 Pyruvate + H+ => CO2 + (2S)-2-hydroxy-2-methyl-3-oxobutanoate  (cytosol)
   Genes: prl:BCB70_03490

2. (R)-2,3-Dihydroxy-3-methylbutanoate:NADP+ oxidoreductase (isomerizing), EC 1.1.1.86
   NADPH + H+ + (2S)-2-hydroxy-2-methyl-3-oxobutanoate <=> (2R)-2,3-dihydroxy-3-methylbutanoate + NADP  (cytosol)
   Genes: pad:TIIST44_07670

3. (S)-2-Acetolactate methylmutase, EC 1.1.1.86, 5.4.99.3
   (2S)-2-hydroxy-2-methyl-3-oxobutanoate <=> 2-Oxo-3-hydroxyisovalerate  (cytosol)
   Genes: pad:TIIST44_07670

4. (R)-2,3-Dihydroxy-3-methylbutanoate:NADP+ oxidoreductase, EC 1.1.1.86
   NADP + 2,3-Dihydroxy-isovalerate <=> NADPH + H+ + 2-Oxo-3-hydroxyisovalerate  (cytosol)
   Genes: pad:TIIST44_07670

5. (R)-2,3-Dihydroxy-3-methylpentanoate:NADP+ oxidoreductase, EC 1.1.1.86
   2,3-Dihydroxy-3-methylvalerate + NADP <=> NADPH + H+ + (R)-3-Hydroxy-3-methyl-2-oxopentanoate  (cytosol)
   Genes: pad:TIIST44_07670

6. (S)-2-Aceto-2-hydroxybutanoate:NADP+ oxidoreductase (isomerizing), EC 1.1.1.86, 5.4.99.3
   2-Aceto-2-hydroxybutanoate <=> (R)-3-Hydroxy-3-methyl-2-oxopentanoate  (cytosol)
   Genes: pad:TIIST44_07670

7. (R)-2-Methylmalate Hydro-Lyase, EC 4.2.1.35
   D-Citramalate <=> H2O + Citraconate  (cytosol)
   Genes: pac:PPA1362 or pac:PPA1363 or cacn:RN83_07240

8. 2-methylmaleate hydratase
   Citraconate + H2O <=> D-erythro-3-Methylmalate  (cytosol)
   Genes: pac:PPA1362 or pac:PPA1363 or cacn:RN83_07240

9. (2R,3S)-3-methylmalate:NAD+ oxidoreductase, EC 1.1.1.85
   NAD + D-erythro-3-Methylmalate => NADH + CO2 + 2-Oxobutyrate  (cytosol)
   Genes: pad:TIIST44_07685

10. Acetolactate Synthase, EC 2.2.1.6
   Pyruvate + H+ + 2-Oxobutyrate <=> CO2 + 2-Aceto-2-hydroxybutanoate  (cytosol)
   Genes: prl:BCB70_03490

11. Isopropylmalate Isomerase, EC 4.2.1.33
   3-Isopropylmalate <=> H2O + 2-Isopropylmaleate  (cytosol)
   Genes: pac:PPA1362 or pac:PPA1363 or cacn:RN83_07240

12. Isopropylmalate Isomerase, EC 4.2.1.33
   2-Isopropylmalate <=> 2-Isopropylmaleate + H2O  (cytosol)
   Genes: pac:PPA1362 or pac:PPA1363 or cacn:RN83_07240

13. 2-Isopropylmalate Synthase, EC 2.3.3.13, 4.1.3.12
   H2O + Acetyl-CoA + 3-Methyl-2-oxobutanoate => CoA + H+ + 2-Isopropylmalate  (cytosol)
   Genes: pad:TIIST44_09945

14. (2R,3S)-3-isopropylmalate:NAD+ oxidoreductase, EC 1.1.1.85
   NAD + 3-Isopropylmalate <=> 2-isopropyl-3-oxosuccinate + NADH + H+  (cytosol)
   Genes: pad:TIIST44_07685

15. (R)-2,3-Dihydroxy-3-methylpentanoate hydro-lyase, EC 4.2.1.9
   2,3-Dihydroxy-3-methylvalerate => H2O + 3MOP  (cytosol)